One subsystem of AGORA2 Bacillus cereus BAG2O 2, a genome-scale metabolic model of Bacillus cereus BAG2O 2, version 2.01: 16 reactions and 42 genes.

- L-alanine + H2O + NAD+ → H+ + NADH + Ammonium + Pyruvate in the cytosol. L-alanine dehydrogenase (EC 1.4.1.1), encoded by 1053177.3.449.peg or 1053177.3.4480.peg or 1053177.3.5690.peg.
- 2-methyl-3-oxopropanoate + L-alanine ⇌ (S)-3-aminoisobutyric acid + Pyruvate in the cytosol. ala-L[c]:3-oxopropanoate aminotransferase (EC 2.6.1.18), encoded by WP_000648382.1 or WP_002040014.1.
- L-alanine ⇌ D-alanine in the cytosol. Alanine Racemase (EC 5.1.1.1), encoded by 1053177.3.152.peg or 1053177.3.1857.peg.
- 2 D-alanine + ATP → ADP + D-Alanyl-D-alanine + H+ + phosphate in the cytosol. D-alanine--D-alanine ligase (EC 6.3.2.4), no gene assigned.
- D-alanine + FAD + H2O → FADH2 + Ammonium + Pyruvate in the cytosol. D-Amino acid dehydrogenase (EC 1.4.99.1), encoded by ICQ_RS12570.
- 4-hydroxy-2-oxoglutarate(2-) + D-aspartate ⇌ erythro-4-hydroxy-L-glutamate(1-) + Oxaloacetate in the cytosol. D-Aspartate:2-oxoglutarate aminotransferase, encoded by WP_000648382.1 or WP_002040014.1.
- 2-Oxoglutarate + L-aspartate ⇌ L-glutamate + Oxaloacetate in the cytosol. Aspartate Transaminase (EC 2.6.1.1), encoded by 1053177.3.1384.peg or 1053177.3.1780.peg or 1053177.3.2417.peg or 1053177.3.2445.peg or 1053177.3.2515.peg or 1053177.3.2516.peg or 1053177.3.2584.peg or 1053177.3.2906.peg or 1053177.3.3602.peg or 1053177.3.4747.peg or 1053177.3.4752.peg.
- D-aspartate + H2O + O2 → Hydrogen peroxide + Ammonium + Oxaloacetate in the cytosol. D-Aspartate Oxidase, encoded by WP_001215237.1.
- N-acetyl-L-aspartate(2-) + H2O → Acetate + L-aspartate in the cytosol. N-Acetyl-L-Aspartate Amidohydrolase (EC 3.5.1.15), encoded by ICQ_RS10310.
- L-aspartate + ATP + L-citrulline → AMP + N(omega)-(L-Arginino)succinate + H+ + Diphosphate in the cytosol. Argininosuccinate Synthase (EC 6.3.4.5), encoded by 1053177.3.4488_23.peg.
- N(omega)-(L-Arginino)succinate ⇌ L-arginine + Fumarate in the cytosol. Argininosuccinate Lyase (EC 4.3.2.1), encoded by 1053177.3.197_25.peg or 1053177.3.3366_26.peg or 1053177.3.4487_26.peg.
- L-aspartate + ATP + L-glutamine + H2O → AMP + L-asparagine + L-glutamate + H+ + Diphosphate in the cytosol. Asparagine Synthase (Glutamine-Hydrolysing) (EC 6.3.5.4), encoded by 1053177.3.1535_11.peg or 1053177.3.2075_11.peg or 1053177.3.3512_11.peg or 1053177.3.977_11.peg.
- L-asparagine + H2O → L-aspartate + Ammonium in the cytosol. L-Asparagine Amidohydrolase / Cyanoamino Acid Metabolism / Nitrogen Metabolism Ec:3.5.1.1 Ec:3.5.1.38, encoded by 1053177.3.1334_15.peg or 1053177.3.2334_16.peg.
- L-aspartate + ATP + Ammonium → AMP + L-asparagine + H+ + Diphosphate in the cytosol. asparagine synthetase (EC 6.3.1.1), encoded by 1053177.3.1586.peg.
- L-aspartate + ATP + Ammonium → ADP + L-asparagine + H+ + phosphate in the cytosol. L Aspartate ammonia ligase ADP forming, irreversible, encoded by WP_000084944.1 or WP_000287861.1.
- L-aspartate → Fumarate + Ammonium in the cytosol. L-aspartase (EC 4.3.1.1), encoded by WP_003282396.1 or WP_000562163.1 or WP_016513912.1 or ICQ_RS07850 or WP_000028978.1 or ICQ_RS07855 or ICQ_RS02435 or ICQ_RS11530.

Subsystem: Alanine and aspartate metabolism